One subsystem of Lactobacillus backii strain TMW 1.2002 (Tjmoutinho/Lactobacillus), a genome-scale metabolic model of Loigolactobacillus backii: 7 reactions and 6 genes.
The model file names no subsystems; reactions are grouped by the subsystem or pathway that their identifiers have in BiGG, VMH, KEGG or MetaCyc, so a group may be only a fragment of its pathway.

1. D-erythrose 4-phosphate:NAD+ oxidoreductase, EC 1.2.1.72
   H2O + NAD + D-Erythrose4-phosphate -> NADH + 2 H+ + 4-Phosphoerythronate  (cytosol)
   Genes: 375175_._23_._peg_._1197

2. ATP:pyridoxal 5'-phosphotransferase, EC 2.7.1.35
   ATP + Pyridoxal <-> ADP + Pyridoxal phosphate + H+  (cytosol)
   Genes: 375175_._23_._peg_._913 or (375175_._23_._peg_._2158 or 375175_._23_._peg_._976)

3. O-Phospho-4-hydroxy-L-threonine phospho-lyase (adding water), EC 4.2.3.1
   H2O + 4-(Phosphonooxy)-threonine -> Phosphate + 4-Hydroxy-L-threonine  (cytosol)
   Genes: 375175_._23_._peg_._138

4. ATP:pyridoxine 5'-phosphotransferase, EC 2.7.1.-, 2.7.1.35
   ATP + Pyridoxol <-> ADP + H+ + Pyridoxine phosphate  (cytosol)
   Genes: 375175_._23_._peg_._913 or (375175_._23_._peg_._2158 or 375175_._23_._peg_._976)

5. ATP:pyridoxal 5'-phosphotransferase, EC 2.7.1.35
   ATP + PM <-> ADP + H+ + Pyridoxamine phosphate  (cytosol)
   Genes: 375175_._23_._peg_._913 or (375175_._23_._peg_._2158 or 375175_._23_._peg_._976)

6. O-Phospho-4-hydroxy-L-threonine:2-oxoglutarate aminotransferase, EC 2.6.1.52
   2-Oxoglutarate + 4-(Phosphonooxy)-threonine <-> L-Glutamate + 2-Oxo-3-hydroxy-4-phosphobutanoate  (cytosol)
   Genes: 375175_._23_._peg_._993

7. Pyridoxal 5-phosphate synthase
   L-Glutamine + Glyceraldehyde3-phosphate + D-Ribulose5-phosphate -> 3 H2O + Phosphate + Pyridoxal phosphate + L-Glutamate + H+  (cytosol)

Subsystem: Vitamin B6 metabolism